blankName (saracardoso/Metabolic_Models): Arachidonic acid metabolism
Organism: Homo sapiens
118 reactions and 107 genes.

- arachidonate + H+ + NADPH + O2 -> 7-HETE + H2O + NADP+ in the cytosol. MAR00931 (EC 1.14.14.1), encoded by CYP3A43 or CYP2D6 or CYP3A5 or CYP2C18 or CYP2E1 or CYP2J2 or CYP19A1 or CYP1B1 or CYP2C9 or CYP2C8 or CYP1A1 or CYP1A2 or CYP4B1 or CYP2U1 or CYP3A4 or CYP3A7 or CYP2C19 or CYP2S1 or CYP4F11 or CYP4Z1 or CYP4F12 or CYP4X1 or CYP4F8 or CYP2B6 or CYP2F1 or CYP2A13 or CYP2A7 or CYP2A6 or CYP3A7-CYP3A51P.
- arachidonate + H+ + NADPH + O2 -> 8-HETE + H2O + NADP+ in the cytosol. MAR00932 (EC 1.14.14.1), encoded by CYP3A43 or CYP2D6 or CYP3A5 or CYP2C18 or CYP2E1 or CYP2J2 or CYP19A1 or CYP1B1 or CYP2C9 or CYP2C8 or CYP1A1 or CYP1A2 or CYP4B1 or CYP2U1 or CYP3A4 or CYP3A7 or CYP2C19 or CYP2S1 or CYP4F11 or CYP4Z1 or CYP4F12 or CYP4X1 or CYP4F8 or CYP2B6 or CYP2F1 or CYP2A13 or CYP2A7 or CYP2A6 or CYP3A7-CYP3A51P.
- arachidonate + H+ + NADPH + O2 -> 9-HETE + H2O + NADP+ in the cytosol. MAR00933 (EC 1.14.14.1), encoded by CYP3A43 or CYP2D6 or CYP3A5 or CYP2C18 or CYP2E1 or CYP2J2 or CYP19A1 or CYP1B1 or CYP2C9 or CYP2C8 or CYP1A1 or CYP1A2 or CYP4B1 or CYP2U1 or CYP3A4 or CYP3A7 or CYP2C19 or CYP2S1 or CYP4F11 or CYP4Z1 or CYP4F12 or CYP4X1 or CYP4F8 or CYP2B6 or CYP2F1 or CYP2A13 or CYP2A7 or CYP2A6 or CYP3A7-CYP3A51P.
- arachidonate + H+ + NADPH + O2 -> 10-HETE + H2O + NADP+ in the cytosol. MAR00934 (EC 1.14.14.1), encoded by CYP3A43 or CYP2D6 or CYP3A5 or CYP2C18 or CYP2E1 or CYP2J2 or CYP19A1 or CYP1B1 or CYP2C9 or CYP2C8 or CYP1A1 or CYP1A2 or CYP4B1 or CYP2U1 or CYP3A4 or CYP3A7 or CYP2C19 or CYP2S1 or CYP4F11 or CYP4Z1 or CYP4F12 or CYP4X1 or CYP4F8 or CYP2B6 or CYP2F1 or CYP2A13 or CYP2A7 or CYP2A6 or CYP3A7-CYP3A51P. Closed in the default model.
- arachidonate + H+ + NADPH + O2 -> 11-HETE + H2O + NADP+ in the cytosol. MAR00935 (EC 1.14.14.1), encoded by CYP3A43 or CYP2D6 or CYP3A5 or CYP2C18 or CYP2E1 or CYP2J2 or CYP19A1 or CYP1B1 or CYP2C9 or CYP2C8 or CYP1A1 or CYP1A2 or CYP4B1 or CYP2U1 or CYP3A4 or CYP3A7 or CYP2C19 or CYP2S1 or CYP4F11 or CYP4Z1 or CYP4F12 or CYP4X1 or CYP4F8 or CYP2B6 or CYP2F1 or CYP2A13 or CYP2A7 or CYP2A6 or CYP3A7-CYP3A51P.
- arachidonate + H+ + NADPH + O2 -> 13-HETE + H2O + NADP+ in the cytosol. MAR00936 (EC 1.14.14.1), encoded by CYP3A43 or CYP2D6 or CYP3A5 or CYP2C18 or CYP2E1 or CYP2J2 or CYP19A1 or CYP1B1 or CYP2C9 or CYP2C8 or CYP1A1 or CYP1A2 or CYP4B1 or CYP2U1 or CYP3A4 or CYP3A7 or CYP2C19 or CYP2S1 or CYP4F11 or CYP4Z1 or CYP4F12 or CYP4X1 or CYP4F8 or CYP2B6 or CYP2F1 or CYP2A13 or CYP2A7 or CYP2A6 or CYP3A7-CYP3A51P.
- arachidonate + H+ + NADPH + O2 -> 16(R)-HETE + H2O + NADP+ in the cytosol. MAR00937 (EC 1.14.14.1), encoded by CYP3A43 or CYP2D6 or CYP3A5 or CYP2C18 or CYP2E1 or CYP2J2 or CYP19A1 or CYP1B1 or CYP2C9 or CYP2C8 or CYP1A1 or CYP1A2 or CYP4B1 or CYP2U1 or CYP3A4 or CYP3A7 or CYP2C19 or CYP2S1 or CYP4F11 or CYP4Z1 or CYP4F12 or CYP4X1 or CYP4F8 or CYP2B6 or CYP2F1 or CYP2A13 or CYP2A7 or CYP2A6. KEGG R07054; MetaNetX MNXR110764.
- arachidonate + H+ + NADPH + O2 -> 17-HETE + H2O + NADP+ in the cytosol. MAR00938 (EC 1.14.14.1), encoded by CYP3A43 or CYP2D6 or CYP3A5 or CYP2C18 or CYP2E1 or CYP2J2 or CYP19A1 or CYP1B1 or CYP2C9 or CYP2C8 or CYP1A1 or CYP1A2 or CYP4B1 or CYP2U1 or CYP3A4 or CYP3A7 or CYP2C19 or CYP2S1 or CYP4F11 or CYP4Z1 or CYP4F12 or CYP4X1 or CYP4F8 or CYP2B6 or CYP2F1 or CYP2A13 or CYP2A7 or CYP2A6 or CYP3A7-CYP3A51P.
- arachidonate + H+ + NADPH + O2 -> 18-HETE + H2O + NADP+ in the cytosol. MAR00939 (EC 1.14.14.1), encoded by CYP3A43 or CYP2D6 or CYP3A5 or CYP2C18 or CYP2E1 or CYP2J2 or CYP19A1 or CYP1B1 or CYP2C9 or CYP2C8 or CYP1A1 or CYP1A2 or CYP4B1 or CYP2U1 or CYP3A4 or CYP3A7 or CYP2C19 or CYP2S1 or CYP4F11 or CYP4Z1 or CYP4F12 or CYP4X1 or CYP4F8 or CYP2B6 or CYP2F1 or CYP2A13 or CYP2A7 or CYP2A6 or CYP3A7-CYP3A51P.
- arachidonate + H+ + NADPH + O2 -> 19(S)-HETE + H2O + NADP+ in the cytosol. MAR00940 (EC 1.14.14.1), encoded by CYP3A43 or CYP2D6 or CYP3A5 or CYP2C18 or CYP2E1 or CYP2J2 or CYP19A1 or CYP1B1 or CYP2C9 or CYP2C8 or CYP1A1 or CYP1A2 or CYP4B1 or CYP2U1 or CYP3A4 or CYP3A7 or CYP2C19 or CYP2S1 or CYP4F11 or CYP4Z1 or CYP4F12 or CYP4X1 or CYP4F8 or CYP2B6 or CYP2F1 or CYP2A13 or CYP2A7 or CYP2A6. KEGG R07046; MetaNetX MNXR110756.
- arachidonate + H+ + NADPH + O2 -> 20-hydroxy-arachidonate + H2O + NADP+ in the cytosol. MAR00941 (EC 1.14.15.3), encoded by CYP4A22 or CYP4A11. KEGG R07041; MetaNetX MNXR110751. Closed in the default model.
- arachidonate + H+ + NADPH + O2 -> 5,6-EET + H2O + NADP+ in the cytosol. MAR00942 (EC 1.14.14.1), encoded by CYP3A43 or CYP2D6 or CYP3A5 or CYP2C18 or CYP2E1 or CYP2J2 or CYP19A1 or CYP1B1 or CYP2C9 or CYP2C8 or CYP1A1 or CYP1A2 or CYP4B1 or CYP2U1 or CYP3A4 or CYP3A7 or CYP2C19 or CYP2S1 or CYP4F11 or CYP4Z1 or CYP4F12 or CYP4X1 or CYP4F8 or CYP2B6 or CYP2F1 or CYP2A13 or CYP2A7 or CYP2A6. KEGG R07052; MetaNetX MNXR110762. Closed in the default model.
- 5,6-EET + H2O -> 5,6-DHET in the cytosol. MAR00945 (EC 3.3.2.9, 3.3.2.10), encoded by EPHX2 or EPHX1. KEGG R07111; MetaNetX MNXR110819.
- arachidonate + FADH2 + O2 -> 5,6-EET + FAD + H2O in the cytosol. MAR00943 (EC 1.14.14.1), encoded by CYP3A43 or CYP2D6 or CYP3A5 or CYP2C18 or CYP2E1 or CYP2J2 or CYP19A1 or CYP1B1 or CYP2C9 or CYP2C8 or CYP1A1 or CYP1A2 or CYP4B1 or CYP2U1 or CYP3A4 or CYP3A7 or CYP2C19 or CYP2S1 or CYP4F11 or CYP4Z1 or CYP4F12 or CYP4X1 or CYP4F8 or CYP2B6 or CYP2F1 or CYP2A13 or CYP2A7 or CYP2A6 or CYP3A7-CYP3A51P. PMID 8651708. MetaNetX MNXR103862. Closed in the default model.
- arachidonate + FADH2 + O2 -> 5,6-EET + FAD + H2O in the endoplasmic reticulum. MAR00944 (EC 1.14.14.1), encoded by CYP3A43 or CYP2D6 or CYP3A5 or CYP2C18 or CYP2E1 or CYP2J2 or CYP19A1 or CYP1B1 or CYP2C9 or CYP2C8 or CYP1A1 or CYP1A2 or CYP4B1 or CYP2U1 or CYP3A4 or CYP3A7 or CYP2C19 or CYP2S1 or CYP4F11 or CYP4Z1 or CYP4F12 or CYP4X1 or CYP4F8 or CYP2B6 or CYP2F1 or CYP2A13 or CYP2A7 or CYP2A6 or CYP3A7-CYP3A51P. PMID 8651708. MetaNetX MNXR103862.
- arachidonate + H+ + NADPH + O2 -> 8,9-EET + H2O + NADP+ in the cytosol. MAR00946 (EC 1.14.14.1), encoded by CYP3A43 or CYP2D6 or CYP3A5 or CYP2C18 or CYP2E1 or CYP2J2 or CYP19A1 or CYP1B1 or CYP2C9 or CYP2C8 or CYP1A1 or CYP1A2 or CYP4B1 or CYP2U1 or CYP3A4 or CYP3A7 or CYP2C19 or CYP2S1 or CYP4F11 or CYP4Z1 or CYP4F12 or CYP4X1 or CYP4F8 or CYP2B6 or CYP2F1 or CYP2A13 or CYP2A7 or CYP2A6. KEGG R07051; MetaNetX MNXR110761. Closed in the default model.
- 8,9-EET + H2O -> 8,9-DHET in the cytosol. MAR00949 (EC 3.3.2.9, 3.3.2.10), encoded by EPHX2 or EPHX1. KEGG R07110; MetaNetX MNXR110818.
- arachidonate + FADH2 + O2 -> 8,9-EET + FAD + H2O in the cytosol. MAR00947 (EC 1.14.14.1), encoded by CYP3A43 or CYP2D6 or CYP3A5 or CYP2C18 or CYP2E1 or CYP2J2 or CYP19A1 or CYP1B1 or CYP2C9 or CYP2C8 or CYP1A1 or CYP1A2 or CYP4B1 or CYP2U1 or CYP3A4 or CYP3A7 or CYP2C19 or CYP2S1 or CYP4F11 or CYP4Z1 or CYP4F12 or CYP4X1 or CYP4F8 or CYP2B6 or CYP2F1 or CYP2A13 or CYP2A7 or CYP2A6 or CYP3A7-CYP3A51P. PMID 8651708. MetaNetX MNXR103864. Closed in the default model.
- arachidonate + FADH2 + O2 -> 8,9-EET + FAD + H2O in the endoplasmic reticulum. MAR00948 (EC 1.14.14.1), encoded by CYP3A43 or CYP2D6 or CYP3A5 or CYP2C18 or CYP2E1 or CYP2J2 or CYP19A1 or CYP1B1 or CYP2C9 or CYP2C8 or CYP1A1 or CYP1A2 or CYP4B1 or CYP2U1 or CYP3A4 or CYP3A7 or CYP2C19 or CYP2S1 or CYP4F11 or CYP4Z1 or CYP4F12 or CYP4X1 or CYP4F8 or CYP2B6 or CYP2F1 or CYP2A13 or CYP2A7 or CYP2A6 or CYP3A7-CYP3A51P. PMID 8651708. MetaNetX MNXR103864.
- arachidonate + H+ + NADPH + O2 -> 11,12-EET + H2O + NADP+ in the cytosol. MAR00950 (EC 1.14.14.1), encoded by CYP3A43 or CYP2D6 or CYP3A5 or CYP2C18 or CYP2E1 or CYP2J2 or CYP19A1 or CYP1B1 or CYP2C9 or CYP2C8 or CYP1A1 or CYP1A2 or CYP4B1 or CYP2U1 or CYP3A4 or CYP3A7 or CYP2C19 or CYP2S1 or CYP4F11 or CYP4Z1 or CYP4F12 or CYP4X1 or CYP4F8 or CYP2B6 or CYP2F1 or CYP2A13 or CYP2A7 or CYP2A6. KEGG R07050; MetaNetX MNXR110760. Closed in the default model.
- 11,12-EET + H2O -> 11,12-DHET in the cytosol. MAR00953 (EC 3.3.2.9, 3.3.2.10), encoded by EPHX2 or EPHX1. KEGG R07109; MetaNetX MNXR110817.
- 11,12-EET + ATP + CoA + 2 H2O + NAD+ + O2 -> 9,10-epoxy-(6Z,12Z)-octadecadienoic acid + acetyl-CoA + AMP + H2O2 + NADH + PPi in the cytosol. MAR01065 (EC 1.1.1.35, 1.3.3.6, 2.3.1.154, 2.3.1.16, 3.1.2.2, 4.2.1.17, 5.1.99.4, 6.2.1.-), encoded by ACAA1 or HSD17B10 or HADHA or ACOX3 or ACOT7 or ACOT8 or ACOT2 or ECHS1 or SLC27A1 or HSD17B4 or BAAT or HADHB or HADH or SLC27A2 or SLC27A3 or AASDH or ACOX1 or ACSF2 or SLC27A4 or ACAA2 or ACSF3 or ACOT4 or ACOT1 or AMACR.
- 9,10-epoxy-(6Z,12Z)-octadecadienoic acid + ATP + CoA + 2 H2O + NAD+ + O2 -> 7,8-epoxy-(4Z,10Z)-hexadecadienoic acid + acetyl-CoA + AMP + 2 H+ + H2O2 + NADH + PPi in the cytosol. MAR01066 (EC 1.1.1.35, 1.3.3.6, 2.3.1.154, 2.3.1.16, 3.1.2.2, 4.2.1.17, 5.1.99.4, 6.2.1.-), encoded by ACAA1 or HSD17B10 or HADHA or ACOX3 or ACOT7 or ACOT8 or ACOT2 or ECHS1 or SLC27A1 or HSD17B4 or BAAT or HADHB or HADH or SLC27A2 or SLC27A3 or AASDH or ACOX1 or ACSF2 or SLC27A4 or ACAA2 or ACSF3 or ACOT4 or ACOT1 or AMACR.
- 7,8-epoxy-(4Z,10Z)-hexadecadienoic acid + ATP + CoA + 2 H2O + NAD+ + O2 -> 5,6-epoxy-(8Z)-tetradecenoic acid + acetyl-CoA + AMP + H2O2 + NADH + PPi in the cytosol. MAR01067 (EC 1.1.1.35, 1.3.3.6, 2.3.1.154, 2.3.1.16, 3.1.2.2, 4.2.1.17, 5.1.99.4, 6.2.1.-), encoded by ACAA1 or HSD17B10 or HADHA or ACOX3 or ACOT7 or ACOT8 or ACOT2 or ECHS1 or SLC27A1 or HSD17B4 or BAAT or HADHB or HADH or SLC27A2 or SLC27A3 or AASDH or ACOX1 or ACSF2 or SLC27A4 or ACAA2 or ACSF3 or ACOT4 or ACOT1 or AMACR.
- arachidonate + FADH2 + O2 -> 11,12-EET + FAD + H2O in the cytosol. MAR00951 (EC 1.14.14.1), encoded by CYP3A43 or CYP2D6 or CYP3A5 or CYP2C18 or CYP2E1 or CYP2J2 or CYP19A1 or CYP1B1 or CYP2C9 or CYP2C8 or CYP1A1 or CYP1A2 or CYP4B1 or CYP2U1 or CYP3A4 or CYP3A7 or CYP2C19 or CYP2S1 or CYP4F11 or CYP4Z1 or CYP4F12 or CYP4X1 or CYP4F8 or CYP2B6 or CYP2F1 or CYP2A13 or CYP2A7 or CYP2A6 or CYP3A7-CYP3A51P. PMID 8651708. MetaNetX MNXR103863. Closed in the default model.
- arachidonate + H+ + NADPH + O2 -> 14,15-EET + H2O + NADP+ in the cytosol. MAR00954 (EC 1.14.14.1), encoded by CYP3A43 or CYP2D6 or CYP3A5 or CYP2C18 or CYP2E1 or CYP2J2 or CYP19A1 or CYP1B1 or CYP2C9 or CYP2C8 or CYP1A1 or CYP1A2 or CYP4B1 or CYP2U1 or CYP3A4 or CYP3A7 or CYP2C19 or CYP2S1 or CYP4F11 or CYP4Z1 or CYP4F12 or CYP4X1 or CYP4F8 or CYP2B6 or CYP2F1 or CYP2A13 or CYP2A7 or CYP2A6. KEGG R07048; MetaNetX MNXR110758. Closed in the default model.
- 14,15-EET + H2O -> 14,15-DHET in the cytosol. MAR00957 (EC 3.3.2.9, 3.3.2.10), encoded by EPHX2 or EPHX1. KEGG R07108; MetaNetX MNXR110816.
- 14,15-EET + ATP + CoA + 2 H2O + NAD+ + O2 -> 12,13-epoxy-(6Z,9Z)-octadecadienoic acid + acetyl-CoA + AMP + H2O2 + NADH + PPi in the cytosol. MAR01068 (EC 1.1.1.35, 1.3.3.6, 2.3.1.154, 2.3.1.16, 3.1.2.2, 4.2.1.17, 5.1.99.4, 6.2.1.-), encoded by ACAA1 or HSD17B10 or HADHA or ACOX3 or ACOT7 or ACOT8 or ACOT2 or ECHS1 or SLC27A1 or HSD17B4 or BAAT or HADHB or HADH or SLC27A2 or SLC27A3 or AASDH or ACOX1 or ACSF2 or SLC27A4 or ACAA2 or ACSF3 or ACOT4 or ACOT1 or AMACR.
- 12,13-epoxy-(6Z,9Z)-octadecadienoic acid + ATP + CoA + 2 H2O + NAD+ + O2 -> 10,11-epoxy-(4Z,7Z)-hexadecadienoic acid + acetyl-CoA + AMP + 2 H+ + H2O2 + NADH + PPi in the cytosol. MAR01069 (EC 1.1.1.35, 1.3.3.6, 2.3.1.154, 2.3.1.16, 3.1.2.2, 4.2.1.17, 5.1.99.4, 6.2.1.-), encoded by ACAA1 or HSD17B10 or HADHA or ACOX3 or ACOT7 or ACOT8 or ACOT2 or ECHS1 or SLC27A1 or HSD17B4 or BAAT or HADHB or HADH or SLC27A2 or SLC27A3 or AASDH or ACOX1 or ACSF2 or SLC27A4 or ACAA2 or ACSF3 or ACOT4 or ACOT1 or AMACR.
- 10,11-epoxy-(4Z,7Z)-hexadecadienoic acid + ATP + CoA + H+ + 2 H2O + NAD+ + O2 -> 8,9-epoxy-(5Z)-tetradecenoic acid + acetyl-CoA + AMP + H2O2 + NADH + PPi in the cytosol. MAR01070 (EC 1.1.1.35, 1.3.3.6, 2.3.1.154, 2.3.1.16, 3.1.2.2, 4.2.1.17, 5.1.99.4, 6.2.1.-), encoded by ACAA1 or HSD17B10 or HADHA or ACOX3 or ACOT7 or ACOT8 or ACOT2 or ECHS1 or SLC27A1 or HSD17B4 or BAAT or HADHB or HADH or SLC27A2 or SLC27A3 or AASDH or ACOX1 or ACSF2 or SLC27A4 or ACAA2 or ACSF3 or ACOT4 or ACOT1 or AMACR.
- arachidonate + FADH2 + O2 -> 14,15-EET + FAD + H2O in the cytosol. MAR00955 (EC 1.14.14.1), encoded by CYP3A43 or CYP2D6 or CYP3A5 or CYP2C18 or CYP2E1 or CYP2J2 or CYP19A1 or CYP1B1 or CYP2C9 or CYP2C8 or CYP1A1 or CYP1A2 or CYP4B1 or CYP2U1 or CYP3A4 or CYP3A7 or CYP2C19 or CYP2S1 or CYP4F11 or CYP4Z1 or CYP4F12 or CYP4X1 or CYP4F8 or CYP2B6 or CYP2F1 or CYP2A13 or CYP2A7 or CYP2A6 or CYP3A7-CYP3A51P. PMID 8651708. MetaNetX MNXR103865. Closed in the default model.
- arachidonate + FADH2 + O2 -> 14,15-EET + FAD + H2O in the endoplasmic reticulum. MAR00956 (EC 1.14.14.1), encoded by CYP3A43 or CYP2D6 or CYP3A5 or CYP2C18 or CYP2E1 or CYP2J2 or CYP19A1 or CYP1B1 or CYP2C9 or CYP2C8 or CYP1A1 or CYP1A2 or CYP4B1 or CYP2U1 or CYP3A4 or CYP3A7 or CYP2C19 or CYP2S1 or CYP4F11 or CYP4Z1 or CYP4F12 or CYP4X1 or CYP4F8 or CYP2B6 or CYP2F1 or CYP2A13 or CYP2A7 or CYP2A6 or CYP3A7-CYP3A51P. PMID 8651708. MetaNetX MNXR103865.
- arachidonate + O2 -> 5(S)-HPETE in the cytosol. MAR00958 (EC 1.13.11.34), encoded by ALOX5. PMID 3118366, 3164719, 3006030. KEGG R01595; MetaNetX MNXR124874.
- 5(S)-HPETE -> H2O + leukotriene A4 in the cytosol. MAR00959 (EC 1.13.11.34), encoded by ALOX5. PMID 3164719, 3118366, 3006030. KEGG R03058; MetaNetX MNXR107920.
- 5(S)-HPETE + 2 GSH -> 5(S)-HETE + GSSG + H2O in the cytosol. MAR00960 (EC 1.11.1.9), encoded by GPX7 or PRDX6 or GPX8 or GPX4 or GPX2 or GPX6 or GPX3 or GPX5 or GPX1. KEGG R07034; MetaNetX MNXR110745. Closed in the default model.
- 5(S)-HETE + 2 H+ + O2 -> H2O + leukotriene B4 in the cytosol. MAR00961 (EC 1.13.11.31), encoded by ALOX12. PMID 1326548, 7929234. MetaNetX MNXR103948. Closed in the default model.
- leukotriene B4 + NADP+ <-> 5-oxo-12-HETE + H+ + NADPH in the cytosol. Carbonyl Reductase (NADPH) (EC 1.1.1.184), encoded by CBR1 or CBR3. PMID 1326548, 7929234. MetaNetX MNXR103916.
- 5-oxo-12-HETE <-> 5-oxo-6-trans-LTB4 in the cytosol. MAR00979, no gene assigned. PMID 1326548, 7929234. MetaNetX MNXR103915.
- 5,12-DiHETE + NADP+ <-> 5-oxo-12-HETE + H+ + NADPH in the cytosol. MAR00980 (EC 1.1.1.184), encoded by DHRS4 or CBR1 or CBR3. PMID 7929234, 1326548. MetaNetX MNXR103916.
- H+ + leukotriene B4 + NADPH + O2 -> 5,12,20-TriHETE + H2O + NADP+ in the cytosol. Leukotriene-B4 20-Monooxygenase (EC 1.14.13.30), no gene assigned. PMID 10224163, 2377602, 9837935. MetaNetX MNXR103940.
- 5(S)-HETE + H+ + NADPH + O2 -> 20-hydroxy-5S-HETE + H2O + NADP+ in the cytosol. MAR00969 (EC 1.14.13.30), encoded by CYP4F11 or CYP4F22 or CYP4F2 or CYP4F8 or CYP4F3. PMID 7929234, 1326548. MetaNetX MNXR103917.
- 5(S)-HETE + 2 H+ + O2 -> 5,15-DiHETE + H2O in the cytosol. MAR00971 (EC 1.13.11.34), encoded by ALOX5. PMID 1326548, 7929234. MetaNetX MNXR103918.
- 5(S)-HETE + NADP+ <-> 5-oxo-ETE + H+ + NADPH in the cytosol. MAR00973 (EC 1.1.1.184), encoded by DHRS4 or CBR1 or CBR3. PMID 1326548, 7929234. MetaNetX MNXR103919.
- 5-oxo-ETE + 2 H+ + O2 -> 5-oxo-12-HETE + H2O in the cytosol. MAR00976 (EC 1.13.11.31), encoded by ALOX12. PMID 7929234, 1326548. MetaNetX MNXR103949. Closed in the default model.
- 2 5-oxo-ETE + O2 -> 2 5-oxo-12-HETE in the cytosol. Arachidonate 12-Lipoxygenase (EC 1.13.11.31), encoded by ALOX12. PMID 1326548, 7929234. MetaNetX MNXR103949.
- 5(S)-HPETE + 2 GSH -> 5(S)-HETE + GSSG + H2O in the mitochondria. MAR00963 (EC 1.11.1.9), encoded by GPX7 or PRDX6 or GPX8 or GPX4 or GPX2 or GPX6 or GPX3 or GPX5 or GPX1. KEGG R07034; MetaNetX MNXR110745.
- 5(S)-HETE + 2 H+ + O2 -> H2O + leukotriene B4 in the mitochondria. MAR00964 (EC 1.13.11.31), encoded by ALOX12. PMID 1326548, 7929234. MetaNetX MNXR103948. Closed in the default model.
- leukotriene B4 + NADP+ <-> H+ + NADPH + 5-oxo-12-HETE in the mitochondria. Carbonyl Reductase (NADPH) (EC 1.1.1.184), encoded by DHRS4. PMID 1326548, 7929234. MetaNetX MNXR103916.
- 5(S)-HETE + NADP+ <-> H+ + NADPH + 5-oxo-ETE in the mitochondria. Carbonyl Reductase (NADPH) (EC 1.1.1.184), encoded by DHRS4. PMID 1326548, 7929234. MetaNetX MNXR103919.
- O2 + 2 5-oxo-ETE -> 2 5-oxo-12-HETE in the mitochondria. Arachidonate 12-Lipoxygenase (EC 1.13.11.31), no gene assigned. PMID 1326548, 7929234. MetaNetX MNXR103949.
- 5(S)-HETE + 2 H+ + O2 -> H2O + leukotriene B4 in the endoplasmic reticulum. MAR00967 (EC 1.13.11.31), encoded by ALOX12. PMID 1326548, 7929234. MetaNetX MNXR103948. Closed in the default model.
- 5,12-DiHETE + H+ + NADPH + O2 -> 5,12,20-TriHETE + H2O + NADP+ in the cytosol. MAR00981 (EC 1.14.13.30), encoded by CYP4F11 or CYP4F22 or CYP4F2 or CYP4F8 or CYP4F3. PMID 9837935, 2377602, 10224163. MetaNetX MNXR103940.
- arachidonate + O2 -> 15(S)-HPETE in the cytosol. MAR00983 (EC 1.13.11.33), encoded by ALOX15 or ALOX15B. KEGG R01593; MetaNetX MNXR107075. Closed in the default model.
- 15(S)-HPETE <-> 15H-11,12-EETA in the cytosol. MAR00991 (EC 1.14.14.1), encoded by CYP3A43 or CYP2D6 or CYP3A5 or CYP2C18 or CYP2E1 or CYP2J2 or CYP19A1 or CYP1B1 or CYP2C9 or CYP2C8 or CYP1A1 or CYP1A2 or CYP4B1 or CYP2U1 or CYP3A4 or CYP3A7 or CYP2C19 or CYP2S1 or CYP4F11 or CYP4Z1 or CYP4F12 or CYP4X1 or CYP4F8 or CYP2B6 or CYP2F1 or CYP2A13 or CYP2A7 or CYP2A6. KEGG R07042; MetaNetX MNXR110752.
- 11,12,15-THETA <-> 15H-11,12-EETA + H2O in the cytosol. MAR00992 (EC 1.14.14.1), encoded by CYP3A43 or CYP2D6 or CYP3A5 or CYP2C18 or CYP2E1 or CYP2J2 or CYP19A1 or CYP1B1 or CYP2C9 or CYP2C8 or CYP1A1 or CYP1A2 or CYP4B1 or CYP2U1 or CYP3A4 or CYP3A7 or CYP2C19 or CYP2S1 or CYP4F11 or CYP4Z1 or CYP4F12 or CYP4X1 or CYP4F8 or CYP2B6 or CYP2F1 or CYP2A13 or CYP2A7 or CYP2A6. KEGG R07044; MetaNetX MNXR110754.
- 11h-14,15-EETA <-> 15(S)-HPETE in the cytosol. MAR00993 (EC 1.14.14.1), encoded by CYP3A43 or CYP2D6 or CYP3A5 or CYP2C18 or CYP2E1 or CYP2J2 or CYP19A1 or CYP1B1 or CYP2C9 or CYP2C8 or CYP1A1 or CYP1A2 or CYP4B1 or CYP2U1 or CYP3A4 or CYP3A7 or CYP2C19 or CYP2S1 or CYP4F11 or CYP4Z1 or CYP4F12 or CYP4X1 or CYP4F8 or CYP2B6 or CYP2F1 or CYP2A13 or CYP2A7 or CYP2A6. KEGG R07043; MetaNetX MNXR110753.
- 15(S)-HPETE + O2 -> 5,6-epoxytetraene + H2O2 in the cytosol. MAR01015 (EC 1.13.11.34), encoded by ALOX5. PMID 9870464, 11323741. MetaNetX MNXR103777.
- 5,6-epoxytetraene + H2O <-> lipoxin B4 in the cytosol. MAR01020 (EC 3.3.2.9, 3.3.2.10), encoded by EPHX2 or EPHX1. PMID 11323741, 9870464. KEGG R07032; MetaNetX MNXR103779, MNXR110744.
- 5,6-epoxytetraene + H2O <-> lipoxin A4 in the cytosol. MAR01025 (EC 3.3.2.9, 3.3.2.10), encoded by EPHX2 or EPHX1. PMID 9870464, 11323741. KEGG R07031; MetaNetX MNXR103780, MNXR110743.
- arachidonate + O2 -> 15(S)-HPETE in the nucleus. MAR00985 (EC 1.13.11.33), encoded by ALOX15 or ALOX15B. KEGG R01593.
- 14,15-DiHETE <-> 15(S)-HPETE in the nucleus. MAR01011 (EC 1.13.11.31), encoded by ALOX12. PMID 10224163. KEGG R07043; MetaNetX MNXR103778.
- 15(S)-HPETE + O2 -> 5,6-epoxytetraene + H2O2 in the nucleus. MAR01016 (EC 1.13.11.34), encoded by ALOX5. PMID 9870464, 11323741. MetaNetX MNXR103777.
- 5,6-epoxytetraene + H2O <-> lipoxin B4 in the nucleus. MAR01021 (EC 3.3.2.9, 3.3.2.10), encoded by EPHX2 or EPHX1. PMID 11323741, 9870464. KEGG R07032; MetaNetX MNXR103779, MNXR110744.
- 5,6-epoxytetraene + H2O <-> lipoxin A4 in the nucleus. MAR01026 (EC 3.3.2.9, 3.3.2.10), encoded by EPHX2 or EPHX1. PMID 9870464, 11323741. KEGG R07031; MetaNetX MNXR110743.
- arachidonate + O2 -> 15(S)-HPETE in the endoplasmic reticulum. MAR00986 (EC 1.13.11.33), encoded by ALOX15 or ALOX15B. KEGG R01593.
- 15(S)-HPETE + O2 -> 5,6-epoxytetraene + H2O2 in the endoplasmic reticulum. MAR01017 (EC 1.13.11.34), encoded by ALOX5. PMID 9870464, 11323741. MetaNetX MNXR103777.
- 5,6-epoxytetraene + H2O <-> lipoxin B4 in the endoplasmic reticulum. MAR01022 (EC 3.3.2.9, 3.3.2.10), encoded by EPHX2 or EPHX1. PMID 11323741, 9870464. KEGG R07032; MetaNetX MNXR103779, MNXR110744.
- 5,6-epoxytetraene + H2O <-> lipoxin A4 in the endoplasmic reticulum. MAR01027 (EC 3.3.2.9, 3.3.2.10), encoded by EPHX2 or EPHX1. PMID 9870464, 11323741. KEGG R07031; MetaNetX MNXR103780, MNXR110743.
- 11,14,15-THETA <-> 11h-14,15-EETA + H2O in the cytosol. MAR00994 (EC 1.14.14.1), encoded by CYP3A43 or CYP2D6 or CYP3A5 or CYP2C18 or CYP2E1 or CYP2J2 or CYP19A1 or CYP1B1 or CYP2C9 or CYP2C8 or CYP1A1 or CYP1A2 or CYP4B1 or CYP2U1 or CYP3A4 or CYP3A7 or CYP2C19 or CYP2S1 or CYP4F11 or CYP4Z1 or CYP4F12 or CYP4X1 or CYP4F8 or CYP2B6 or CYP2F1 or CYP2A13 or CYP2A7 or CYP2A6. KEGG R07045; MetaNetX MNXR110755.
- arachidonate + H+ + NADPH + O2 -> 15(R)-HETE + H2O + NADP+ in the cytosol. MAR00995 (EC 1.14.99.1), encoded by PTGS2 or PTGS1.
- 15(R)-HETE + O2 -> (5S,6S)-epoxy-(15R)-hydroxy-ETE + H2O in the cytosol. MAR00998 (EC 1.13.11.34), encoded by ALOX5. PMID 11323741, 11323741, 9870464. MetaNetX MNXR103597.
- (5S,6S)-epoxy-(15R)-hydroxy-ETE + H2O <-> 15-epi-lipoxin A4 in the cytosol. MAR01002 (EC 3.3.2.9, 3.3.2.10), encoded by EPHX2 or EPHX1. PMID 11323741, 9870464, 11323741. MetaNetX MNXR103586.
- (5S,6S)-epoxy-(15R)-hydroxy-ETE + H2O <-> 15-epi-lipoxin B4 in the cytosol. MAR01006 (EC 3.3.2.9, 3.3.2.10), encoded by EPHX2 or EPHX1. PMID 11323741, 11323741, 9870464. MetaNetX MNXR103588.
- arachidonate + H+ + NADPH + O2 -> 15(R)-HETE + H2O + NADP+ in the endoplasmic reticulum. MAR00997 (EC 1.14.99.1), encoded by PTGS2 or PTGS1.
- 15(R)-HETE + O2 -> (5S,6S)-epoxy-(15R)-hydroxy-ETE + H2O in the endoplasmic reticulum. MAR01000 (EC 1.13.11.34), encoded by ALOX5. PMID 11323741, 11323741, 9870464. MetaNetX MNXR103597.
- (5S,6S)-epoxy-(15R)-hydroxy-ETE + H2O <-> 15-epi-lipoxin A4 in the endoplasmic reticulum. MAR01004 (EC 3.3.2.9, 3.3.2.10), encoded by EPHX2 or EPHX1. PMID 11323741, 9870464, 11323741. MetaNetX MNXR103586.
- (5S,6S)-epoxy-(15R)-hydroxy-ETE + H2O <-> 15-epi-lipoxin B4 in the endoplasmic reticulum. MAR01008 (EC 3.3.2.9, 3.3.2.10), encoded by EPHX2 or EPHX1. PMID 11323741, 11323741, 9870464. MetaNetX MNXR103588.
- 14,15-DiHETE -> 15(S)-HPETE in the cytosol. MAR01010 (EC 1.13.11.31), encoded by ALOX12. PMID 10224163. KEGG R07043; MetaNetX MNXR103778. Closed in the default model.
- 14,15-DiHETE + 2 H+ + O2 -> H2O + lipoxin B4 in the cytosol. MAR01013 (EC 1.13.11.34), encoded by ALOX5. PMID 9870464, 11323741. MetaNetX MNXR103782.
- 14,15-DiHETE + 2 H+ + O2 -> H2O + lipoxin B4 in the nucleus. MAR01014 (EC 1.13.11.34), encoded by ALOX5. PMID 9870464, 11323741. MetaNetX MNXR103782.
- arachidonate + O2 -> 12(S)-HPETE in the cytosol. MAR01029 (EC 1.13.11.31), encoded by ALOX12. KEGG R01596; MetaNetX MNXR107078. Closed in the default model.
- 12(S)-HPETE + 2 GSH -> 12(S)-HETE + GSSG + H2O in the cytosol. MAR01037 (EC 1.13.11.31), encoded by ALOX12.
- 12(S)-HETE + NADP+ -> 12-oxoETE + H+ + NADPH in the cytosol. MAR01040, no gene assigned.
- 12(S)-HETE + H+ + NADPH + O2 -> 12,20-diHETE + H2O + NADP+ in the cytosol. MAR01071 (EC 1.14.13.30), encoded by CYP4F11 or CYP4F22 or CYP4F2 or CYP4F8 or CYP4F3. PMID 3040745. MetaNetX MNXR103946.
- 12(S)-HETE + 2 H+ + O2 -> 11,12-dihydroxy-(5E,7E,9E,14Z)-eicosatetraenoate + H2O in the cytosol. MAR01073 (EC 1.13.11.31), encoded by ALOX12.
- 12(S)-HETE + H+ + NADH <-> 12-hetre + NAD+ in the cytosol. MAR01074 (EC 1.3.1.-), encoded by PTGR1 or HSD17B12 or TECRL.
- 12(S)-HETE + 2 H+ + O2 -> H2O + leukotriene B4 in the cytosol. MAR01075 (EC 1.13.11.34), encoded by ALOX5. PMID 9837935, 2377602, 10224163. MetaNetX MNXR103939.
- 12(S)-HPETE <-> hepoxilin B3 in the cytosol. MAR01041 (EC 5.4.4.-), no gene assigned. KEGG R07040; MetaNetX MNXR110750.
- H2O + hepoxilin B3 <-> trioxilin B3 in the cytosol. MAR01042, no gene assigned. KEGG R07037; MetaNetX MNXR110747.
- 12(S)-HPETE <-> hepoxilin A3 in the cytosol. MAR01043 (EC 1.11.1.9), encoded by GPX7 or PRDX6 or GPX8 or GPX4 or GPX2 or GPX6 or GPX3 or GPX5 or GPX1. PMID 9837935, 3942774, 2377602, 10224163. KEGG R07039; MetaNetX MNXR103944, MNXR110749.
- GSH + hepoxilin A3 <-> hepoxilin A3-c in the cytosol. MAR01050 (EC 2.5.1.18), encoded by MGST1 or GSTO2 or GSTP1 or MGST2 or GSTT2 or GSTZ1 or GSTT2B or GSTM1 or GSTM5 or GSTM3 or MGST3 or PTGES or GSTO1 or HPGDS or GSTM4 or GSTA4 or GSTA3 or GSTA5 or GSTK1 or GSTM2 or GSTA1 or GSTA2. PMID 9755286. MetaNetX MNXR103945.
- H2O + hepoxilin A3 <-> trioxilin A3 in the cytosol. MAR01055 (EC 3.3.2.9, 3.3.2.10), encoded by EPHX2 or EPHX1. PMID 3942774. MetaNetX MNXR103943.
- H+ + hepoxilin A3 + NADPH + O2 -> 20-OH-hepoxilin A3 + H2O + NADP+ in the cytosol. MAR01059 (EC 1.14.13.30), encoded by CYP4F11 or CYP4F22 or CYP4F2 or CYP4F8 or CYP4F3. PMID 9837935, 2377602, 10224163. MetaNetX MNXR103942.
- arachidonate + O2 -> 12(S)-HPETE in the extracellular. MAR01030 (EC 1.13.11.31), encoded by ALOX12. KEGG R01596; MetaNetX MNXR107078. Closed in the default model.
- 12(S)-HPETE <-> hepoxilin A3 in the extracellular. MAR01045 (EC 1.11.1.9), encoded by GPX7 or PRDX6 or GPX8 or GPX4 or GPX2 or GPX6 or GPX3 or GPX5 or GPX1. PMID 9837935, 3942774, 2377602, 10224163. KEGG R07039; MetaNetX MNXR103944.
- arachidonate + O2 -> 12(S)-HPETE in the endoplasmic reticulum. MAR01033 (EC 1.13.11.31), encoded by ALOX12. KEGG R01596; MetaNetX MNXR107078.
- 12(S)-HPETE + 2 GSH -> 12(S)-HETE + GSSG + H2O in the endoplasmic reticulum. MAR01039 (EC 1.13.11.31), encoded by ALOX12.
- 12(S)-HETE + H+ + NADPH + O2 -> 12,20-diHETE + H2O + NADP+ in the endoplasmic reticulum. MAR01072 (EC 1.14.13.30), encoded by CYP4F11 or CYP4F22 or CYP4F2 or CYP4F8 or CYP4F3. PMID 3040745. MetaNetX MNXR103946.
- 12(S)-HETE + 2 H+ + O2 -> H2O + leukotriene B4 in the endoplasmic reticulum. MAR01077 (EC 1.13.11.34), encoded by ALOX5. PMID 9837935, 2377602, 10224163. MetaNetX MNXR103939.
- 12(S)-HPETE <-> hepoxilin A3 in the endoplasmic reticulum. MAR01049 (EC 1.11.1.9), encoded by GPX7 or PRDX6 or GPX8 or GPX4 or GPX2 or GPX6 or GPX3 or GPX5 or GPX1. PMID 9837935, 3942774, 2377602, 10224163. KEGG R07039; MetaNetX MNXR103944.
- H2O + hepoxilin A3 <-> trioxilin A3 in the endoplasmic reticulum. MAR01057 (EC 3.3.2.9, 3.3.2.10), encoded by EPHX2 or EPHX1. PMID 3942774. MetaNetX MNXR103943.
- H+ + hepoxilin A3 + NADPH + O2 -> 20-OH-hepoxilin A3 + H2O + NADP+ in the endoplasmic reticulum. MAR01061 (EC 1.14.13.30), encoded by CYP4F11 or CYP4F22 or CYP4F2 or CYP4F8 or CYP4F3. PMID 9837935, 2377602, 10224163. MetaNetX MNXR103942.
- arachidonate + O2 -> 8(S)-HPETE in the cytosol. MAR01062 (EC 1.13.11.31), encoded by ALOX12. KEGG R07053; MetaNetX MNXR110763.
- 8(S)-HPETE + 2 GSH -> 8(S)-HETE + GSSG + H2O in the cytosol. MAR01063 (EC 1.13.11.31), encoded by ALOX12.
- arachidonate + O2 -> (11R)-HPETE in the cytosol. MAR01064 (EC 1.13.11.31), encoded by ALOX12. KEGG R07047; MetaNetX MNXR110757.
- arachidonyl-CoA + H2O -> arachidonate + CoA + H+ in the peroxisome. MAR03015 (EC 3.1.2.2, 3.1.2.22), encoded by ACOT7 or ACOT2 or PPT1 or BAAT or ACOT4 or ACOT1 or ACOT6 or PPT2 or EGFL8. PMID 10092594, 6151837. KEGG R08183; MetaNetX MNXR105320, MNXR99131. Closed in the default model.
- arachidonate + O2 -> 15(S)-HPETE in the peroxisome. MAR00987 (EC 1.13.11.33), encoded by ALOX15 or ALOX15B. KEGG R01593.
- 15(S)-HPETE + O2 -> 5,6-epoxytetraene + H2O2 in the peroxisome. MAR01018 (EC 1.13.11.34), encoded by ALOX5. PMID 9870464, 11323741. MetaNetX MNXR103777.
- 5,6-epoxytetraene + H2O <-> lipoxin B4 in the peroxisome. MAR01023 (EC 3.3.2.9, 3.3.2.10), encoded by EPHX2 or EPHX1. PMID 11323741, 9870464. KEGG R07032; MetaNetX MNXR103779, MNXR110744.
- 5,6-epoxytetraene + H2O <-> lipoxin A4 in the peroxisome. MAR01028 (EC 3.3.2.9, 3.3.2.10), encoded by EPHX2 or EPHX1. PMID 9870464, 11323741. KEGG R07031; MetaNetX MNXR103780, MNXR110743.
- arachidonate + H+ + NADPH + O2 -> 15(R)-HETE + H2O + NADP+ in the peroxisome. MAR00996 (EC 1.14.99.1), encoded by PTGS2 or PTGS1.
- 15(R)-HETE + O2 -> (5S,6S)-epoxy-(15R)-hydroxy-ETE + H2O in the peroxisome. MAR00999 (EC 1.13.11.34), encoded by ALOX5. PMID 11323741, 11323741, 9870464. MetaNetX MNXR103597.
- (5S,6S)-epoxy-(15R)-hydroxy-ETE + H2O <-> 15-epi-lipoxin A4 in the peroxisome. MAR01003 (EC 3.3.2.9, 3.3.2.10), encoded by EPHX2 or EPHX1. PMID 11323741, 9870464, 11323741. MetaNetX MNXR103586.
- (5S,6S)-epoxy-(15R)-hydroxy-ETE + H2O <-> 15-epi-lipoxin B4 in the peroxisome. MAR01007 (EC 3.3.2.9, 3.3.2.10), encoded by EPHX2 or EPHX1. PMID 11323741, 11323741, 9870464. MetaNetX MNXR103588.
- arachidonate + O2 -> 12(S)-HPETE in the peroxisome. MAR01034 (EC 1.13.11.31), encoded by ALOX12. KEGG R01596; MetaNetX MNXR107078.
- 12(S)-HPETE <-> hepoxilin A3 in the peroxisome. MAR01048 (EC 1.11.1.9), encoded by GPX7 or PRDX6 or GPX8 or GPX4 or GPX2 or GPX6 or GPX3 or GPX5 or GPX1. PMID 9837935, 3942774, 2377602, 10224163. KEGG R07039; MetaNetX MNXR103944.
- GSH + hepoxilin A3 <-> hepoxilin A3-c in the peroxisome. MAR01054 (EC 2.5.1.18), encoded by MGST1 or GSTO2 or GSTP1 or MGST2 or GSTT2 or GSTZ1 or GSTT2B or GSTM1 or GSTM5 or GSTM3 or MGST3 or PTGES or GSTO1 or HPGDS or GSTM4 or GSTA4 or GSTA3 or GSTA5 or GSTK1 or GSTM2 or GSTA1 or GSTA2. PMID 9755286. MetaNetX MNXR103945.
- H2O + hepoxilin A3 <-> trioxilin A3 in the peroxisome. MAR01058 (EC 3.3.2.9, 3.3.2.10), encoded by EPHX2 or EPHX1. PMID 3942774. MetaNetX MNXR103943.